Path2Models BMID000000142236: N-Glycan biosynthesis
Organism: Listeria monocytogenes serotype 7 str. SLCC2482
1 reaction and 1 gene.
The model assigns no subsystems; reactions are grouped by the KEGG pathway of their KEGG reaction, so a group may be only a fragment of its pathway. Arrows are two-way because the pipeline did not curate directions.

1. GDPmannose:dolichyl-phosphate O-beta-D-mannosyltransferase, EC 2.4.1.83
   H(+) + GDP-alpha-D-mannose + Dolichyl phosphate ⇌ Dolichyl phosphate D-mannose + GDP(2-)  (intracellular)
   Genes: LMOSLCC2482_0978